De Novo Triacylglycerol Biosynthesis TG(8:0/17:0/17:0) (SMP0026802, PW027677)

Organism: Homo sapiens
Category: Metabolic

Summary
A triglyceride (TG, triacylglycerol, TAG, or triacylglyceride) is an ester derived from glycerol and three fatty acids. Triglycerides are the main constituents of body fat in humans and other animals, as well as vegetable fat. They are also present in the blood to enable the bidirectional transference of adipose fat and blood glucose from the liver, and are a major component of human skin oils. (Wikipedia) De novo biosynthesis of triglycerides is also known as the phosphatidic acid pathway, and it is mainly associated with the liver and adipose tissue. All membrane-localized enzymes are coloured dark green in the image. First, dihydroxyacetone phosphate (or glycerone phosphate) from glycolysis is used by the cytosolic enzyme glycerol-3-phosphate dehydrogenase [NAD(+)] to synthesize sn-glycerol 3-phosphate. Second, the mitochondrial outer membrane enzyme glycerol-3-phosphate acyltransferase esterifies an acyl-group to the sn-1 position of sn-glycerol 3-phosphate to form 1-acyl-sn-glycerol 3-phosphate (lysophosphatidic acid or LPA). The next three steps are localized to the endoplasmic reticulum membrane. The enzyme 1-acyl-sn-glycerol-3-phosphate acyltransferase converts LPA into phosphatidic acid (1,2-diacyl-sn-glycerol 3-phosphate) by esterifying an acyl-group to the sn-2 position of the glycerol backbone. Next, magnesium-dependent phosphatidate phosphatase catalyzes the conversion of phosphatidic acid into diacylglycerol. Last, the enzyme diacylglycerol O-acyltransferase synthesizes triacylglycerol from diacylglycerol and a fatty acyl-CoA.

Proteins
Glycerol-3-phosphate acyltransferase 1, mitochondrial (GPAM, Q9HCL2); Glycerol-3-phosphate dehydrogenase [NAD(+)], cytoplasmic (GPD1, P21695); 1-acyl-sn-glycerol-3-phosphate acyltransferase alpha (AGPAT1, Q99943); Diacylglycerol O-acyltransferase 1 (DGAT1, O75907); Phosphatidate phosphatase LPIN1 (LPIN1, Q14693)

Metabolites
Coenzyme A; DG(8:0/17:0/0:0); Dihydroxyacetone phosphate; Glycerol 3-phosphate; Heptadecanoyl-CoA; Hydrogen Ion; LPA(8:0/0:0); NAD; NADH; Octanoyl-CoA; PA(8:0/17:0); Phosphate; TG(8:0/17:0/17:0); Water

Reactions
1. NADH + Dihydroxyacetone phosphate + Hydrogen Ion => NAD + Glycerol 3-phosphate; enzyme: Glycerol-3-phosphate dehydrogenase [NAD(+)], cytoplasmic (GPD1)
2. Octanoyl-CoA + Glycerol 3-phosphate => Coenzyme A + LPA(8:0/0:0); enzyme: Glycerol-3-phosphate acyltransferase 1, mitochondrial (GPAM)
3. LPA(8:0/0:0) + Heptadecanoyl-CoA => Coenzyme A + PA(8:0/17:0); enzyme: 1-acyl-sn-glycerol-3-phosphate acyltransferase alpha (AGPAT1)
4. Water + PA(8:0/17:0) => Phosphate + DG(8:0/17:0/0:0); enzyme: Phosphatidate phosphatase LPIN1 (LPIN1)
5. Heptadecanoyl-CoA + DG(8:0/17:0/0:0) => Coenzyme A + TG(8:0/17:0/17:0); enzyme: Diacylglycerol O-acyltransferase 1 (DGAT1)

Linked pathways
Glycolysis via Dihydroxyacetone phosphate

References
PMID 18238778, PMID 21873652, PMID 16214399, PMID 8944226, PMID 24549054, PMID 7772607, PMID 14702039, PMID 17974005